Diterpenoid biosynthesis in Arabidopsis thaliana
Subsystem of Model Exported from COBRA Toolbox (sysbiolux/ISB705MetabolicNetworkModeling), a genome-scale metabolic model of Arabidopsis thaliana. It holds 20 reactions and 11 genes.

- Geranylgeranyl diphosphate => ent-Copalyl diphosphate in the unknownCompartment3. copalyl diphosphate synthase / CPS / ent-kaurene synthetase A (GA1) (EC 5.5.1.13), encoded by GA1.
- ent-Copalyl diphosphate => Pyrophosphate_c + ent-Kaurene in the unknownCompartment3. ent-kaurene synthase / ent-kaurene synthetase B (KS) (GA2) (EC 4.2.3.19), encoded by GA2.
- H+_c + NADPH + Oxygen_c + ent-Kaurene => H2O_c + Kaur-16-en-18-ol + NADP+ in the unknownCompartment3. cytochrome P450 ent-kaurene oxidase (GA3) (EC 1.14.13.78), encoded by GA3.
- H+_c + Kaur-16-en-18-ol + NADPH + Oxygen_c => 2 H2O_c + Kaur-16-en-18-al + NADP+ in the unknownCompartment3. cytochrome P450 ent-kaurene oxidase (GA3) (EC 1.14.13.78), encoded by GA3.
- Kaur-16-en-18-al + NADPH + Oxygen_c => H2O_c + Kaur-16-en-18-oic acid + NADP+ in the unknownCompartment3. cytochrome P450 ent-kaurene oxidase (GA3) (EC 1.14.13.78), encoded by GA3.
- H+_c + Kaur-16-en-18-oic acid + NADPH + Oxygen_c => H2O_c + NADP+ + ent-7alpha-Hydroxykaur-16-en-19-oic acid in the unknownCompartment3. ent-kaurenoic acid hydroxylase, putative / cytochrome P450, putative (EC 1.14.13.79), encoded by KAO2.
- H+_c + NADPH + Oxygen_c + ent-7alpha-Hydroxykaur-16-en-19-oic acid => Gibberellin A12 aldehyde + 2 H2O_c + NADP+ in the unknownCompartment3. ent-kaurenoic acid hydroxylase, putative / cytochrome P450, putative (EC 1.14.13.79), encoded by KAO2.
- Gibberellin A12 aldehyde + NADPH + Oxygen_c => Gibberellin A12 + H2O_c + NADP+ in the unknownCompartment3. ent-kaurenoic acid hydroxylase, putative / cytochrome P450, putative (EC 1.14.13.79), encoded by KAO2.
- 2-Oxoglutarate_c + Gibberellin A12 + Oxygen_c => CO2_c + Gibberellin A15 open lactone + Succinate_c in the unknownCompartment3. gibberellin 20-oxidase (EC 1.14.11.12), encoded by GA20OX1 or GA20OX3 or GA20OX2.
- 2-Oxoglutarate_c + Gibberellin A15 open lactone + Oxygen_c => CO2_c + Gibberellin A24 + H2O_c + Succinate_c in the unknownCompartment3. gibberellin 20-oxidase (EC 1.14.11.12), encoded by GA20OX1 or GA20OX3 or GA20OX2.
- Gibberellin A24 => CO2_c + Gibberellin A9 in the unknownCompartment3. gibberellin 20-oxidase (EC 1.14.11.12), encoded by GA20OX1 or GA20OX3 or GA20OX2.
- 2-Oxoglutarate_c + Gibberellin A9 + Oxygen_c => CO2_c + Gibberellin A4 + Succinate_c in the unknownCompartment3. gibberellin 3-beta-dioxygenase / gibberellin 3 beta-hydroxylase (GA4) (EC 1.14.11.15), encoded by GA3OX1 or GA3OX2.
- 2-Oxoglutarate_c + Gibberellin A4 + Oxygen_c => CO2_c + Gibberellin A34 + Succinate_c in the unknownCompartment3. gibberellin 2-oxidase / GA2-oxidase (GA2OX2) (EC 1.14.11.13), encoded by ATGA2OX1 or ATGA2OX3.
- 2-Oxoglutarate_c + Gibberellin A9 + Oxygen_c => CO2_c + Gibberellin A51 + Succinate_c in the unknownCompartment3. gibberellin 2-oxidase / GA2-oxidase (GA2OX2) (EC 1.14.11.13), encoded by ATGA2OX1 or ATGA2OX3.
- H+_c + NADPH + Oxygen_c + ent-7alpha-Hydroxykaur-16-en-19-oic acid => 6beta,7beta-Dihydroxykaurenoic acid + H2O_c + NADP+ in the unknownCompartment3. ent-kaurenoic acid hydroxylase, putative / cytochrome P450, putative (EC 1.14.13.79), encoded by KAO2.
- 2-Oxoglutarate_c + Gibberellin A1 + Oxygen_c => 2beta-Hydroxygibberellin 1 + CO2_c + Succinate_c in the unknownCompartment3. gibberellin 2-oxidase / GA2-oxidase (GA2OX2) (EC 1.14.11.13), encoded by ATGA2OX1 or ATGA2OX3.
- 2-Oxoglutarate_c + Gibberellin A53 + Oxygen_c => CO2_c + Gibberellin A44 diacid + Succinate_c in the unknownCompartment3. gibberellin 20-oxidase (EC 1.14.11.12), encoded by GA20OX1 or GA20OX3 or GA20OX2.
- 2-Oxoglutarate_c + Gibberellin A44 diacid + Oxygen_c => CO2_c + Gibberellin A19 + H2O_c + Succinate_c in the unknownCompartment3. gibberellin 20-oxidase (EC 1.14.11.12), encoded by GA20OX1 or GA20OX3 or GA20OX2.
- Gibberellin A19 => CO2_c + Gibberellin A20 in the unknownCompartment3. gibberellin 20-oxidase (EC 1.14.11.12), encoded by GA20OX1 or GA20OX3 or GA20OX2.
- 2-Oxoglutarate_c + Gibberellin A20 + Oxygen_c => CO2_c + Gibberellin A29 + Succinate_c in the unknownCompartment3. gibberellin 2-oxidase / GA2-oxidase (GA2OX2) (EC 1.14.11.13), encoded by ATGA2OX1 or ATGA2OX3.